Thiamine metabolism in Actinomyces sp. oral taxon 448
Subsystem of 712124.0 (lanl/friendlyNets), a genome-scale metabolic model of Actinomyces sp. oral taxon 448. It holds 9 reactions and 6 genes.
The model file names no subsystems; reactions are grouped by the subsystem or pathway that their identifiers have in BiGG, VMH, KEGG or MetaCyc, so a group may be only a fragment of its pathway.

1. 1-Deoxy-D-xylulose-5-phosphate pyruvate-lyase (carboxylating) (rxn03909_c0), EC 2.2.1.7
   Pyruvate + H+ + Glyceraldehyde3-phosphate -> CO2 + 1-deoxy-D-xylulose5-phosphate  (cytosol)
   Genes: EGQ73755.1

2. Thiamin hydrolase (rxn01537_c0), EC 3.5.99.2
   H2O + Thiamin -> H+ + Toxopyrimidine + 4-Methyl-5--2-hydroxyethyl-thiazole  (cytosol)

3. ATP:4-amino-5-hydroxymethyl-2-methylpyrimidine 5-phosphotransferase (rxn02484_c0), EC 2.7.1.49
   Toxopyrimidine + ATP -> 4-Amino-5-phosphomethyl-2-methylpyrimidine + ADP + H+  (cytosol)
   Genes: EGQ75657.1 or EGQ73293.1

4. ATP:4-amino-2-methyl-5-phosphomethylpyrimidine phosphotransferase (rxn03108_c0), EC 2.7.4.7
   ATP + H+ + 4-Amino-5-phosphomethyl-2-methylpyrimidine -> ADP + 4-Amino-2-methyl-5-diphosphomethylpyrimidine  (cytosol)
   Genes: EGQ75657.1 or EGQ73293.1

5. 2-methyl-4-amino-5-hydroxymethylpyrimidine-diphosphate:4-methyl-5-(2-phosphoethyl)-thiazole 2-methyl-4-aminopyridine-5-methenyltransferase (rxn02305_c0), EC 2.5.1.3
   4-Methyl-5--2-phosphoethyl-thiazole + 4-Amino-2-methyl-5-diphosphomethylpyrimidine -> Thiamine phosphate + PPi  (cytosol)
   Genes: EGQ73294.1

6. ATP:thiamin-phosphate phosphotransferase (rxn00438_c0), EC 2.7.4.16
   ATP + H+ + Thiamine phosphate -> ADP + TPP  (cytosol)
   Genes: EGQ73394.1

7. thiamine-phosphate diphosphorylase (rxn23042_c0), EC 2.5.1.3
   2-(2-Carboxy-4-methylthiazol-5-yl)ethyl phosphate + 2 H+ + 4-Amino-2-methyl-5-diphosphomethylpyrimidine -> CO2 + PPi + Thiamine phosphate  (cytosol)
   Genes: EGQ73294.1

8. rxn02485 (rxn02485_c0)
   Toxopyrimidine -> AIR  (cytosol)

9. ATP:4-methyl-5-(2-hydroxyethyl)-thiazole 2-phosphotransferase (rxn03075_c0), EC 2.7.1.50
   4-Methyl-5--2-hydroxyethyl-thiazole + ATP -> ADP + H+ + 4-Methyl-5--2-phosphoethyl-thiazole  (cytosol)
   Genes: EGQ73295.1

Genes: EGQ73294.1, EGQ75657.1, EGQ73293.1, EGQ73755.1, EGQ73295.1, EGQ73394.1